Organism: Rattus norvegicus
Category: Metabolite Pathway / Metabolic

Description
A triglyceride (TG, triacylglycerol, TAG, or triacylglyceride) is an ester derived from glycerol and three fatty acids. Triglycerides are the main constituents of body fat in humans and other animals, as well as vegetable fat. They are also present in the blood to enable the bidirectional transference of adipose fat and blood glucose from the liver, and are a major component of human skin oils (Wikipedia). De novo biosynthesis of triglycerides is also known as the phosphatidic acid pathway, and it is mainly associated with the liver and adipose tissue. All membrane-localized enzymes are coloured dark green in the image. First, dihydroxyacetone phosphate (or glycerone phosphate) from glycolysis is used by the cytosolic enzyme glycerol-3-phosphate dehydrogenase [NAD(+)] to synthesize sn-glycerol 3-phosphate. Second, the mitochondrial outer membrane enzyme glycerol-3-phosphate acyltransferase esterifies an acyl-group to the sn-1 position of sn-glycerol 3-phosphate to form 1-acyl-sn-glycerol 3-phosphate (lysophosphatidic acid or LPA). The next three steps are localized to the endoplasmic reticulum membrane. The enzyme 1-acyl-sn-glycerol-3-phosphate acyltransferase converts LPA into phosphatidic acid (1,2-diacyl-sn-glycerol 3-phosphate) by esterifying an acyl-group to the sn-2 position of the glycerol backbone. Next, magnesium-dependent phosphatidate phosphatase catalyzes the conversion of phosphatidic acid into diacylglycerol. Last, the enzyme diacylglycerol O-acyltransferase synthesizes triacylglycerol from diacylglycerol and a fatty acyl-CoA.

Proteins
Glycerol-3-phosphate dehydrogenase [NAD(+)] (Gpd1l, D3ZAP9); Glycerol-3-phosphate acyltransferase 2, mitochondrial (Gpat2, D3ZI76); 1-acylglycerol-3-phosphate O-acyltransferase 1; Lipin 2; Diacylglycerol O-acyltransferase 1 (Dgat1, Q9ERM3)

Metabolites
Coenzyme A; DG(10:0/10:0/0:0); Decanoyl-CoA; Dihydroxyacetone phosphate; Glycerol 3-phosphate; Hydrogen Ion; Isooctadecanoyl-CoA; LPA(10:0/0:0); NAD; NADH; PA(10:0/10:0); Phosphate; TG(10:0/10:0/i-18:0); Water

Reactions and transport
1. NADH + Dihydroxyacetone phosphate + Hydrogen Ion => NAD + Glycerol 3-phosphate; catalysed by Glycerol-3-phosphate dehydrogenase [NAD(+)], cytoplasmic (Gpd1l)
2. Decanoyl-CoA + Glycerol 3-phosphate => Coenzyme A + LPA(10:0/0:0); catalysed by Glycerol-3-phosphate acyltransferase 2, mitochondrial (Gpat2)
3. Transport: LPA(10:0/0:0) [Mitochondrial Outer Membrane] => LPA(10:0/0:0) [Endoplasmic Reticulum Membrane]
4. LPA(10:0/0:0) + Decanoyl-CoA => Coenzyme A + PA(10:0/10:0); catalysed by 1-acylglycerol-3-phosphate O-acyltransferase 1
5. Water + PA(10:0/10:0) => DG(10:0/10:0/0:0) + Phosphate; catalysed by Lipin 2
6. DG(10:0/10:0/0:0) + Isooctadecanoyl-CoA => TG(10:0/10:0/i-18:0) + Coenzyme A; catalysed by Diacylglycerol O-acyltransferase (Dgat1)

Linked pathways
Glycolysis via Dihydroxyacetone phosphate

References
PMID 15057822, PMID 22673903

Pathway: De Novo Triacylglycerol Biosynthesis TG(10:0/10:0/i-18:0) (SMP0104855, PW105896)